Sphingolipid metabolism in Homo sapiens
Subsystem of blankName (saracardoso/Metabolic_Models), a genome-scale metabolic model of Homo sapiens. It holds 120 reactions and 134 genes.

1. MAR00738, EC 2.3.1.50
   H+ + palmitoyl-CoA + serine → 3-dehydrosphinganine + CO2 + CoA  (cytosol)
   Genes: SPTLC1 and SPTLC2 and SPTLC3
   Evidence: PMID 17023427, 9363775, 17331073, 11242114, 10722674, 12704216, 1317856

2. MAR00741, EC 1.1.1.102
   3-dehydrosphinganine + H+ + NADPH → NADP+ + sphinganine  (cytosol)
   Genes: KDSR
   Evidence: PMID 15328338, 1317856

3. MAR00744, EC 2.7.1.91
   ATP + sphinganine → ADP + H+ + sphinganine-1-phosphate  (cytosol)
   Genes: SPHK2 or DBP or SPHK1
   Evidence: PMID 10947957, 10751414, 10802064, 11410609, 2061324

4. MAR00746, EC 3.1.3.4
   H2O + sphinganine-1-phosphate → Pi + sphinganine  (cytosol)
   Genes: PLPP1 or LPIN2 or LPIN3 or LPIN1 or PLPP2 or PLPP3
   Evidence: PMID 12411432, 12815058, 7575445

5. MAR00750, EC 2.3.1.24
   sphinganine + acyl-CoA pool → CoA + dihydroceramide pool + H+  (cytosol)
   Genes: CERS4 or CERS5 or CERS2 or CERS3 or CERS6 or CERS1
   Evidence: PMID 16793762, 16100120, 18165233, 1317856, 9655376 Closed in the default model.

6. MAR00753, EC 3.5.1.23
   dihydroceramide pool + H2O ⇌ sphinganine + fatty acid pool  (cytosol)
   Genes: ACER3 or ASAH1 or ACER1 or ACER2 or ASAH2
   Evidence: PMID 12133002, 4475632, 5810070

7. MAR00754, EC 1.14.-.-
   dihydroceramide pool + H+ + NADPH + O2 → ceramide pool + 2 H2O + NADP+  (cytosol)
   Genes: DEGS1 or DEGS2
   Evidence: PMID 11937514, 9188692, 16137923, 9312549, 9677340, 8449895, 10880336, 10722759, 11937514, 8449895, 11937514, 10722759, 11937514, 8449895, 10880336, 10722759, 10880336 Closed in the default model.

8. MAR00736, EC 2.7.8.27
   ceramide pool + PC-LD pool → 1,2-diacylglycerol-LD-PC pool + SM pool  (cytosol)
   Genes: SGMS2 or SGMS1
   Evidence: PMID 17449912, 14685263, 19233134, 4339164, 4817756, 17982138

9. MAR00795, EC 3.1.4.12
   H2O + SM pool → ceramide pool + H+ + phosphocholine  (cytosol)
   Genes: SMPD3 or SMPD2 or SMPD4 or SMPD1 or ENPP7
   Evidence: PMID 10823942, 12885774, 37279 Closed in the default model.

10. MAR00758, EC 2.3.1.24
   ceramide pool + CoA + H+ → sphingosine + acyl-CoA pool  (cytosol)
   Genes: CERS4 or CERS5 or CERS2 or CERS3 or CERS6 or CERS1
   Evidence: PMID 17713573, 1317856, 9655376

11. MAR00773, EC 2.7.1.91
   ATP + sphingosine → ADP + H+ + sphingosine-1-phosphate  (cytosol)
   Genes: SPHK2 or DBP or SPHK1
   Evidence: PMID 10947957, 10751414, 10802064, 11410609, 2061324

12. MAR00775, EC 3.1.3.4
   H2O + sphingosine-1-phosphate → Pi + sphingosine  (cytosol)
   Genes: PLPP1 or LPIN2 or LPIN3 or LPIN1 or PLPP2 or PLPP3
   Evidence: PMID 9705349 Closed in the default model.

13. MAR00779, EC 4.1.2.27
   sphingosine-1-phosphate → ethanolamine-phosphate + hexadecenal  (cytosol)
   Genes: SGPL1
   Evidence: PMID 18558101, 11018465, 2061324, 5432798

14. MAR00748, EC 4.1.2.27
   ethanolamine-phosphate + hexadecanal → sphinganine-1-phosphate  (cytosol)
   Genes: SGPL1
   Evidence: PMID 8558101, 11018465, 2061324, 5432798

15. MAR00781, EC 1.3.1.27
   H+ + hexadecenal + NADPH → hexadecanal + NADP+  (cytosol)

16. MAR00760, EC 2.7.1.138
   ATP + ceramide pool → ADP + ceramide-1P pool + H+  (cytosol)
   Genes: CERK
   Evidence: PMID 11956206

17. MAR00767, EC 3.1.3.4
   ceramide-1P pool + H2O → ceramide pool + Pi  (cytosol)
   Genes: PLPP1 or LPIN2 or PLPPR2 or PLPPR4 or PLPPR3 or LPIN3 or LPIN1 or PLPP2 or PLPP5 or PLPP3 or PLPP4
   Evidence: PMID 8403799

18. MAR00761, EC 2.4.1.80
   ceramide pool + UDP-glucose → glucosylceramide pool + H+ + UDP  (cytosol)
   Genes: UGCG
   Evidence: PMID 10856719

19. MAR00762, EC 3.2.1.45
   glucosylceramide pool + H2O → ceramide pool + glucose  (cytosol)
   Genes: GBA2 or GBA1 or GBA3
   Evidence: PMID 12133002, 4475632, 5810070

20. Ceramide Diffusion
   ceramide pool [extracellular] ⇌ ceramide pool [cytosol]

21. MAR08245
   H2O + SM pool → sphingosylphosphorylcholine + fatty acid pool  (cytosol) Closed in the default model.

22. MAR08246, EC 3.1.4.12
   H2O + sphingosylphosphorylcholine → H+ + phosphocholine + sphingosine  (cytosol)
   Genes: SMPD3 or SMPD2 or SMPD4 or SMPD1 or ENPP7 Closed in the default model.

23. MAR08219
   dihydroceramide pool + NADP+ → ceramide pool + H+ + NADPH  (cytosol)
   Genes: DEGS1 or DEGS2

24. MAR08220
   dihydroceramide pool + FAD → ceramide pool + FADH2  (cytosol)
   Genes: DEGS1 or DEGS2 Closed in the default model.

25. RE2675C
   dihydroceramide pool + H+ + NADH + O2 → ceramide pool + 2 H2O + NAD+  (cytosol)
   Evidence: PMID 10722759, 10880336, 11937514, 8449895 Closed in the default model.

26. MAR00763, EC 2.7.8.3
   CDP-choline + ceramide pool → CMP + H+ + SM pool  (endoplasmic reticulum)
   Evidence: PMID 10856719, 13610834 Closed in the default model.

27. MAR00783, EC 3.1.3.4
   H2O + sphingosine-1-phosphate → Pi + sphingosine  (extracellular)
   Genes: PLPP1 or PLPP2 or PLPP3
   Evidence: PMID 9705349 Closed in the default model.

28. MAR08147, EC 2.4.1.-
   glucosylceramide pool + UDP-galactose → H+ + LacCer pool + UDP  (Golgi apparatus)
   Genes: B3GNT3 Closed in the default model.

29. MAR08148, EC 2.4.1.228
   LacCer pool + UDP-galactose → globotriaosylceramide + H+ + UDP  (Golgi apparatus)
   Genes: A4GALT

30. MAR08149, EC 2.4.1.79
   globotriaosylceramide + UDP-N-acetyl-D-galactosamine → globoside + H+ + UDP  (Golgi apparatus)
   Genes: B3GALNT1

31. MAR08150, EC 2.4.1.-
   globoside + UDP-galactose → galactosylgloboside + H+ + UDP  (Golgi apparatus)
   Genes: B3GALT5

32. MAR08151, EC 2.4.1.-
   galactosylgloboside + UDP-N-acetylglucosamine → glcnac-gal-globoside + H+ + UDP  (Golgi apparatus)
   Genes: B3GNT3 Closed in the default model.

33. MAR08152, EC 2.4.1.-
   glcnac-gal-globoside + UDP-galactose → gal-glcnac-gal-globoside + H+ + UDP  (Golgi apparatus)
   Genes: B3GNT3 Closed in the default model.

34. MAR08155, EC 2.4.99.4
   CMP-N-acetylneuraminate + galactosylgloboside → CMP + H+ + sialyl-galactosylgloboside  (Golgi apparatus)
   Genes: ST3GAL1 or ST3GAL4 or ST3GAL2

35. MAR08156, EC 2.4.99.-
   CMP-N-acetylneuraminate + sialyl-galactosylgloboside → CMP + H+ + sialyl(1,3)-sialyl(2,6)-galactosylgloboside  (Golgi apparatus)
   Genes: ST6GALNAC2 Closed in the default model.

36. MAR08159, EC 2.4.99.-
   CMP-N-acetylneuraminate + sialyl-galactosylgloboside → CMP + H+ + sialyl(2,3)-sialyl(2,6)-galactosylgloboside  (Golgi apparatus)
   Genes: ST6GALNAC2 Closed in the default model.

37. MAR08162, EC 2.4.99.8
   CMP-N-acetylneuraminate + sialyl-galactosylgloboside → CMP + disialylgalactosylgloboside + H+  (Golgi apparatus)
   Genes: ST8SIA1

38. MAR08221, EC 2.4.1.69
   galactosylgloboside + GDP-L-fucose → fucosyl-galactosylgloboside + GDP + H+  (Golgi apparatus)
   Genes: FUT1 or FUT2 Closed in the default model.

39. MAR08194, EC 2.4.1.-
   globoside + N-acetylgalactosamine → beta-GalNAc-globoside + H2O  (Golgi apparatus)
   Genes: B3GNT3 Closed in the default model.

40. MAR08198, EC 2.4.1.88
   globoside + UDP-N-acetyl-D-galactosamine → alpha-GalNAc-globoside + H+ + UDP  (Golgi apparatus)
   Genes: GBGT1

41. MAR08249, EC 2.4.1.-
   globotriaosylceramide + UDP-galactose → galthcrm heparan sulfate + H+ + UDP  (Golgi apparatus)
   Genes: B3GNT3 Closed in the default model.

42. MAR08250, EC 2.4.1.-
   galthcrm heparan sulfate + UDP-galactose → galgalthcrm heparan sulfate + H+ + UDP  (Golgi apparatus)
   Genes: B3GNT3 Closed in the default model.

43. MAR08251, EC 2.4.1.-
   galgalthcrm heparan sulfate + UDP-galactose → galgalgalthcrm heparan sulfate + H+ + UDP  (Golgi apparatus)
   Genes: B3GNT3 Closed in the default model.

44. MAR08165, EC 2.4.1.92
   LacCer pool + UDP-N-acetyl-D-galactosamine → GA2 + H+ + UDP  (Golgi apparatus)
   Genes: B4GALNT1 Closed in the default model.

45. MAR08166, EC 2.4.1.62
   GA2 + UDP-galactose → GA1 + H+ + UDP  (Golgi apparatus)
   Genes: B3GALT4

46. MAR08167, EC 2.4.99.4
   CMP-N-acetylneuraminate + GA1 → CMP + GM1b + H+  (Golgi apparatus)
   Genes: ST3GAL1 or ST3GAL4 or ST3GAL2

47. MAR08168, EC 2.4.99.-, 2.4.99.7
   CMP-N-acetylneuraminate + GM1b → CMP + GD1alpha + H+  (Golgi apparatus)
   Genes: ST6GALNAC5 or ST6GALNAC4 or ST6GALNAC6 or ST6GALNAC3 Closed in the default model.

48. MAR08169, EC 2.4.99.-
   CMP-N-acetylneuraminate + GD1alpha → CMP + GT1aalpha + H+  (Golgi apparatus)
   Genes: ST6GALNAC2 Closed in the default model.

49. MAR08170, EC 2.4.99.-
   CMP-N-acetylneuraminate + GT1aalpha → CMP + GQ1balpha + H+  (Golgi apparatus)
   Genes: ST6GALNAC2

50. MAR08171, EC 2.4.99.-
   CMP-N-acetylneuraminate + GM1b → CMP + GD1c + H+  (Golgi apparatus)
   Genes: ST8SIA5
   Evidence: PMID 9199191

51. MAR08172, EC 2.4.99.-
   CMP-N-acetylneuraminate + GA2 → CMP + GM2alpha + H+  (Golgi apparatus)
   Genes: ST6GALNAC2 Closed in the default model.

52. MAR08173, EC 2.4.1.-
   GM2alpha + UDP-galactose → GM1alpha + H+ + UDP  (Golgi apparatus)
   Genes: B3GNT3 Closed in the default model.

53. MAR08174, EC 2.4.99.-
   CMP-N-acetylneuraminate + GM1alpha → CMP + GD1beta + H+  (Golgi apparatus)
   Genes: ST6GALNAC2 Closed in the default model.

54. MAR08184, EC 2.4.99.9
   CMP-N-acetylneuraminate + LacCer pool → CMP + GM3 + H+  (Golgi apparatus)
   Genes: ST3GAL5

55. MAR08179
   CMP-N-acetylneuraminate + GM3 → CMP + GD3 + H+  (Golgi apparatus)
   Genes: ST8SIA1

56. MAR08180, EC 2.4.99.-
   CMP-N-acetylneuraminate + GD3 → CMP + GT3 + H+  (Golgi apparatus)
   Genes: ST8SIA5
   Evidence: PMID 9199191

57. MAR08192, EC 2.4.1.92
   GT3 + UDP-N-acetyl-D-galactosamine → GT2 + H+ + UDP  (Golgi apparatus)
   Genes: B4GALNT1 Closed in the default model.

58. MAR08187, EC 2.4.1.62
   GT2 + UDP-galactose → GT1c + H+ + UDP  (Golgi apparatus)
   Genes: B3GALT4 Closed in the default model.

59. MAR08176, EC 2.4.99.-
   CMP-N-acetylneuraminate + GT1c → CMP + GQ1c + H+  (Golgi apparatus)
   Genes: ST6GALNAC2 Closed in the default model.

60. MAR08177, EC 2.4.99.-
   CMP-N-acetylneuraminate + GQ1c → CMP + GP1c + H+  (Golgi apparatus)
   Genes: ST8SIA5
   Evidence: PMID 1606358 Closed in the default model.

61. MAR08183, EC 2.4.99.-
   CMP-N-acetylneuraminate + GQ1c → CMP + GP1calpha + H+  (Golgi apparatus)
   Genes: ST8SIA5 Closed in the default model.

62. MAR08228
   acetyl-CoA + GT3 → 9-O-acetylated-GT3 + CoA  (Golgi apparatus)
   Genes: SLC33A1

63. MAR08191, EC 2.4.1.92
   GD3 + UDP-N-acetyl-D-galactosamine → GD2 + H+ + UDP  (Golgi apparatus)
   Genes: B4GALNT1

64. MAR08186, EC 2.4.1.62
   GD2 + UDP-galactose → GD1b + H+ + UDP  (Golgi apparatus)
   Genes: B3GALT4

65. MAR08189, EC 2.4.99.4
   CMP-N-acetylneuraminate + GD1b → CMP + GT1b + H+  (Golgi apparatus)
   Genes: ST3GAL1 or ST3GAL4 or ST3GAL2

66. MAR08178, EC 2.4.99.-
   CMP-N-acetylneuraminate + GT1b → CMP + GQ1balpha + H+  (Golgi apparatus)
   Genes: ST6GALNAC6

67. MAR08181, EC 2.4.99.-
   CMP-N-acetylneuraminate + GT1b → CMP + GQ1b + H+  (Golgi apparatus)
   Genes: ST8SIA5
   Evidence: PMID 9199191 Closed in the default model.

68. MAR08226
   acetyl-CoA + GD3 → 9-O-acetylated-GD3 + CoA  (Golgi apparatus)
   Genes: SLC33A1

69. MAR08190, EC 2.4.1.92
   GM3 + UDP-N-acetyl-D-galactosamine → GM2 + H+ + UDP  (Golgi apparatus)
   Genes: B4GALNT1 Closed in the default model.

70. MAR08185, EC 2.4.1.62
   GM2 + UDP-galactose → GM1 + H+ + UDP  (Golgi apparatus)
   Genes: B3GALT4

71. MAR08188, EC 2.4.99.4
   CMP-N-acetylneuraminate + GM1 → CMP + GD1a + H+  (Golgi apparatus)
   Genes: ST3GAL1 or ST3GAL4 or ST3GAL2

72. MAR08175, EC 2.4.99.-
   CMP-N-acetylneuraminate + GD1a → CMP + GT1aalpha + H+  (Golgi apparatus)
   Genes: ST6GALNAC6

73. MAR08182, EC 2.4.99.-
   CMP-N-acetylneuraminate + GD1a → CMP + GT1a + H+  (Golgi apparatus)
   Genes: ST8SIA5
   Evidence: PMID 9199191 Closed in the default model.

74. MAR08197
   beta-GalNAc-globoside + H+ + UDP → globoside + UDP-N-acetyl-D-galactosamine  (lysosome) Closed in the default model.

75. MAR08201, EC 3.2.1.49
   alpha-GalNAc-globoside + H+ + UDP → globoside + UDP-N-acetyl-D-galactosamine  (lysosome)
   Genes: NAGA

76. MAR00786, EC 3.2.1.23
   H2O + LacCer pool → galactose + glucosylceramide pool  (lysosome)
   Genes: LCT and GLB1L and GLB1 and TMPPE Closed in the default model.

77. MAR08206, EC 2.8.2.11
   D-galactosyl-N-acylsphingosine + PAPS → H+ + PAP + sulfatide galactocerebroside  (Golgi apparatus)
   Genes: GAL3ST1 Closed in the default model.

78. MAR08209
   H2O + sulfatide galactocerebroside → D-galactosyl-N-acylsphingosine + H+ + sulfate  (lysosome)
   Genes: ARSA Closed in the default model.

79. MAR08210, EC 3.2.1.46
   D-galactosyl-N-acylsphingosine + H2O → ceramide pool + galactose  (lysosome)
   Genes: GALC

80. MAR08211
   ceramide pool + H2O → sphingosine + fatty acid pool  (lysosome)
   Genes: ASAH1

81. MAR08212, EC 2.8.2.11
   digalactosylceramide + PAPS → digalactosylceramidesulfate + H+ + PAP  (Golgi apparatus)
   Genes: GAL3ST1 Closed in the default model.

82. MAR08217, EC 3.2.1.22
   digalactosylceramide + H2O → D-galactosyl-N-acylsphingosine + galactose  (lysosome)
   Genes: GLA

83. MAR08224
   acetyl-CoA + GD3 → 9-O-acetylated-GD3 + CoA  (cytosol)
   Genes: SLC33A1

84. MAR08227
   acetyl-CoA + GT3 → 9-O-acetylated-GT3 + CoA  (cytosol)
   Genes: SLC33A1

85. MAR08233, EC 3.1.3.-
   H2O + sphinganine-1-phosphate → Pi + sphinganine  (endoplasmic reticulum)
   Genes: SGPP1

86. MAR08235, EC 3.1.3.-
   H2O + sphingosine-1-phosphate → Pi + sphingosine  (endoplasmic reticulum)
   Genes: SGPP1

87. MAR08238, EC 4.1.2.27
   H2O + sphingosine-1-phosphate → ethanolamine-phosphate + H+ + palmitate  (endoplasmic reticulum)
   Genes: SGPL1

88. MAR08248, EC 2.4.1.80
   ceramide pool + UDP-glucose → glucosylceramide pool + H+ + UDP  (endoplasmic reticulum)
   Genes: UGCG

89. MAR00765, EC 2.4.1.-
   glucosylceramide pool + UDP-galactose → H+ + LacCer pool + UDP  (endoplasmic reticulum)
   Genes: GLT8D1 or B4GALT7 or PIGV or PIGB or POMGNT1 or B4GALT1 or UGGT2 or GALNTL5 or GALNT7 or B4GALT2 or A4GNT or B4GALT6 or PIGZ or GLT8D2 or B4GALT4 or GCNT7 or STT3A or UGGT1 or B4GALNT3 or PIGM or OGT or GBGT1 or B3GNT7 or B4GALT5 or B4GALT3 or B3GALT2 or B3GALNT2 or POGLUT1 or STT3B or B4GALNT2 or MGAT5B or B3GNT2 or B3GALT1 or FUT9 or POFUT3 or QTGAL or B3GNT4 or B3GNT5 or B3GNT8 or B3GNT3 or FUT7 or B4GALNT4 or B3GALT5 or B3GLCT or ALG1L1P or FUT4 or POFUT4 or B3GNT6 or GLT6D1 or MGAT4D or B3GNT9 or ALG1L2
   Evidence: PMID 10856719

90. Beta-1, 4 N-Acetylgalactosaminyltransferase, EC 2.4.1.92
   UDP-N-acetyl-D-galactosamine + Galactosyl Glucosyl Ceramide → GA2 + H+ + UDP  (Golgi apparatus)
   Genes: B4GALNT1
   Evidence: PMID 1601877, 8702839

91. Beta-Galactosidase, Lysosomal
   H2O + Ganglioside Gm1 → galactose + GM2  (lysosome)
   Genes: CTSA or GALNS or GLB1 or GM2A or PSAP or NEU1 Closed in the default model.

92. Hexosaminidase A, Lysosomal
   GM2 + H2O → GM3 + N-acetylgalactosamine  (lysosome)
   Genes: HEXB and GM2A and HEXA

93. Sialidase, Lysosomal (Neu1)
   GM3 + H2O → N-acetylneuraminate + Galactosyl Glucosyl Ceramide  (lysosome)
   Genes: CTSA and GALNS and GLB1 and NEU1 Closed in the default model.

94. Beta-Galactosidase, Lysosomal
   H2O + GA1 → galactose + GA2  (lysosome)
   Genes: CTSA or GALNS or GLB1 or GM2A or PSAP or NEU1

95. Hexosaminidase A;Lysosomal Or Hexosaminidase B;Lysosomal
   H2O + GA2 → N-acetylgalactosamine + Galactosyl Glucosyl Ceramide  (lysosome)
   Genes: (HEXB and GM2A and HEXA) or (HEXB and GM2A)

96. Beta-Galactosidase, Lysosomal
   H2O + GD1b → galactose + GD2  (lysosome)
   Genes: GLB1

97. Hexosaminidase A, Lysosomal
   H2O + GD2 → N-acetylgalactosamine + GD3  (lysosome)
   Genes: HEXB and HEXA

98. Alpha-Galactosidase, Lysosomal
   globotriaosylceramide + H2O → galactose + Galactosyl Glucosyl Ceramide  (lysosome)
   Genes: GLA and PSAP

99. Sialidase, Cytosol (Neu2)
   GD1a + H2O → N-acetylneuraminate + Ganglioside Gm1  (cytosol)
   Genes: NEU2 Closed in the default model.

100. Sialidase, Cytosol (Neu2)
   H2O + Ganglioside Gm1 → GA1 + N-acetylneuraminate  (cytosol)
   Genes: NEU2

101. Sialidase, Cytosol (Neu2)
   GD1b + H2O → N-acetylneuraminate + Ganglioside Gm1  (cytosol)
   Genes: NEU2

102. Sialidase, Plasma Membrane (Neu3)
   GD1c + H2O → N-acetylneuraminate + GM1b  (extracellular)

103. Sialidase, Plasma Membrane (Neu3)
   H2O + GM1b → N-acetylneuraminate + GA1  (extracellular)
   Genes: NEU3

104. Sialidase, Plasma Membrane (Neu3)
   H2O + GD1a → N-acetylneuraminate + Ganglioside Gm1  (extracellular)
   Genes: NEU3

105. Sialidase, Plasma Membrane (Neu3)
   GQ1b + H2O → N-acetylneuraminate + GT1b  (extracellular)
   Genes: NEU3

106. Sialidase, Plasma Membrane (Neu3)
   H2O + GT1b → N-acetylneuraminate + GD1b  (extracellular)
   Genes: NEU3

107. Sialidase, Plasma Membrane (Neu3)
   H2O + GD1b → N-acetylneuraminate + Ganglioside Gm1  (extracellular)
   Genes: NEU3

108. Sialidase, Plasma Membrane (Neu3)
   H2O + GD2 → GM2 + N-acetylneuraminate  (extracellular)
   Genes: NEU3

109. Hexosaminidase A, Plasma Membrane
   H2O + GM2 → N-acetylgalactosamine + GM3  (extracellular)
   Genes: HEXB and GM2A and HEXA

110. Sialidase, Plasma Membrane (Neu3)
   H2O + GM3 → N-acetylneuraminate + Galactosyl Glucosyl Ceramide  (extracellular)
   Genes: NEU3

111. Beta-Galactosidase, Plasma Membrane
   H2O + Galactosyl Glucosyl Ceramide → galactose + glucosylceramide pool  (extracellular)
   Genes: GLB1 Closed in the default model.

112. MAR00766, EC 3.2.1.23
   galactose + glucosylceramide pool → H2O + LacCer pool  (extracellular)
   Genes: LCT or GLB1L or GLB1
   Evidence: PMID 12133002, 4475632, 5810070 Closed in the default model.

113. Beta-Glucosidase, Plasma Membrane (Gba2)
   glucosylceramide pool + H2O → glucose + ceramide pool  (extracellular)
   Genes: GBA2

114. Sphingomyelin Synthase 2
   PC-LD pool + ceramide pool → SM pool + 1,2-diacylglycerol-LD-PC pool  (extracellular)
   Genes: SGMS2 Closed in the default model.

115. Alpha-N-Acetylneuraminate Alpha-2, 8-Sialyltransferase
   GM3 + CMP-N-acetylneuraminate → CMP + H+ + GD3  (extracellular)
   Genes: ST8SIA4 Closed in the default model.

116. Sialidase, Plasma Membrane (Neu3)
   H2O + GD3 → N-acetylneuraminate + GM3  (extracellular)
   Genes: NEU3

117. MAR00735, EC 2.7.8.27
   ceramide pool + PC-LD pool → SM pool + 1,2-diacylglycerol-LD-PC pool  (Golgi apparatus)
   Genes: SGMS2 or SGMS1
   Evidence: PMID 17449912, 14976195, 14685263, 4339164, 4817756

118. MAR08242, EC 3.1.4.12
   H2O + SM pool → ceramide pool + H+ + phosphocholine  (Golgi apparatus)
   Genes: SMPD3 Closed in the default model.

119. Sphingomyelin Synthase
   ceramide pool + PC-LD pool → SM pool + 1,2-diacylglycerol-LD-PC pool  (nucleus) Closed in the default model.

120. Neutral Sphingomyelinase
   H2O + SM pool → H+ + ceramide pool + phosphocholine  (nucleus)
   Genes: SMPD3 Closed in the default model.